Exchange and demand reactions in Chlamydia pneumoniae AR39
Subsystem of 115711.10 (emmamglass/PATHGENN), a genome-scale metabolic model of Chlamydia pneumoniae AR39. It holds 44 reactions.

Boundary reactions, extracellular, both ways: Phosphate; PAN; Fe2+; Mn2+; L-Threonine; L-Tryptophan; L-Serine; Nicotinamide; L-Lysine; Co2+; Folate; L-Tyrosine; Cl-; K+; L-Methionine; L-Alanine; Mg; Pyridoxol; Thyminose; L-Arginine; L-Histidine; L-Cysteine; HYXN; L-Valine; L-Proline; L-Leucine; L-Isoleucine; L-Glutamate; BIOT; Riboflavin; Ca2+; Na+; L-Asparagine; L-Aspartate; L-Glutamine; Glycine; L-Phenylalanine; D-Glucose.

Boundary reactions, cytosol, leaves the system: Biomass.

Boundary reactions, cytosol, both ways: Nitrate; Sulfate; Oxaloacetate; Formate; Acetate.